Listeria_monocytogenes_SLCC_7179 (opencobra/cobratoolbox): Pentose phosphate pathway
Organism: Listeria monocytogenes
16 reactions and 31 genes.

reaction | equation | compartment | EC | gene rule | PMID
beta-D-Glucose-6-phosphateNADP+ 1-oxoreductase | NADP+ + beta-D-glucose 6-phosphate <-> H+ + NADPH + 6-phospho-D-glucono-1,5-lactone | cytosol | 1.1.1.363, 1.1.1.49 | 879090.7.peg.1955 | -
glucose 6-phosphate dehydrogenase | NADP+ + D-Glucose 6-phosphate <-> H+ + NADPH + 6-phospho-D-glucono-1,5-lactone | cytosol | 1.1.1.363, 1.1.1.49 | 879090.7.peg.1955 | -
6-phosphogluconolactonase | H2O + 6-phospho-D-glucono-1,5-lactone -> H+ + 6-Phospho-D-gluconate | cytosol | 3.1.1.31 | 879090.7.peg.536 | -
phosphogluconate dehydrogenase | NADP+ + 6-Phospho-D-gluconate -> NADPH + CO2 + D-ribulose 5-phosphate(2-) | cytosol | 1.1.1.351, 1.1.1.44 | 879090.7.peg.1350 | -
ribulose 5-phosphate 3-epimerase | D-ribulose 5-phosphate(2-) <-> D-xylulose 5-phosphate(2-) | cytosol | 5.1.3.1 | 879090.7.peg.2645 or 879090.7.peg.1795 or 879090.7.peg.2643 or 879090.7.peg.475 or 879090.7.peg.481 | -
transketolase | alpha-D-Ribose 5-phosphate + D-xylulose 5-phosphate(2-) <-> Glyceraldehyde 3-phosphate + Sedoheptulose 7-phosphate | cytosol | 2.2.1.1 | (879090.7.peg.1018 and 879090.7.peg.1019) or 879090.7.peg.1279 or 879090.7.peg.2644 or 879090.7.peg.333 | -
2-Deoxy-D-ribose-5-phosphate acetaldehyde-lyase | 2-deoxy-D-ribose 5-phosphate(2-) <-> acetaldehyde + Glyceraldehyde 3-phosphate | cytosol | - | 879090.7.peg.1972 | -
transaldolase | Glyceraldehyde 3-phosphate + Sedoheptulose 7-phosphate <-> D-Erythrose 4-phosphate + D-Fructose 6-phosphate | cytosol | 2.2.1.2 | 879090.7.peg.2728 or 879090.7.peg.334 or 879090.7.peg.476 or 879090.7.peg.622 | -
Sedoheptulose 1,7-bisphosphate D-glyceraldehyde-3-phosphate-lyase | Sedoheptulose 1,7-bisphosphate <-> D-Erythrose 4-phosphate + Dihydroxyacetone phosphate | cytosol | 4.1.2, 4.1.2.13 | 879090.7.peg.2116 or 879090.7.peg.2475 | -
transketolase | D-Erythrose 4-phosphate + D-xylulose 5-phosphate(2-) <-> Glyceraldehyde 3-phosphate + D-Fructose 6-phosphate | cytosol | 2.2.1.1 | (879090.7.peg.1018 and 879090.7.peg.1019) or 879090.7.peg.1279 or 879090.7.peg.2644 or 879090.7.peg.333 | -
ATPSedoheptulose 7-phosphate 1-phosphotransferase | ATP + Sedoheptulose 7-phosphate -> H+ + ADP + Sedoheptulose 1,7-bisphosphate | cytosol | 2.7.1, 2.7.1.11 | 879090.7.peg.1548 | -
ribose-5-phosphate isomerase | alpha-D-Ribose 5-phosphate <-> D-ribulose 5-phosphate(2-) | cytosol | 5.3.1.6 | 879090.7.peg.2646 or 879090.7.peg.2658 or 879090.7.peg.336 or 879090.7.peg.474 or 879090.7.peg.716 or 879090.7.peg.961 | -
gluconokinase | ATP + D-gluconate -> H+ + ADP + 6-Phospho-D-gluconate | cytosol | 2.7.1.12 | 879090.7.peg.2697 | -
phosphopentomutase | alpha-D-Ribose 1-phosphate <-> alpha-D-Ribose 5-phosphate | cytosol | 5.4.2, 5.4.2.2, 5.4.2.7 | 879090.7.peg.1931 | -
phosphoribosylpyrophosphate synthetase | ATP + alpha-D-Ribose 5-phosphate <-> H+ + AMP + 5-Phospho-alpha-D-ribose 1-diphosphate | cytosol | 2.7.6.1 | 879090.7.peg.197 or 879090.7.peg.485 | -
2-Deoxy-D-ribose 1-phosphate 1,5-phosphomutase Pentose phosphate pathway EC:5.4.2.7 | 2-Deoxy-D-ribose 1-phosphate <-> 2-deoxy-D-ribose 5-phosphate(2-) | cytosol | - | 879090.7.peg.1931 | -

Genes: 879090.7.peg.1972, 879090.7.peg.2116, 879090.7.peg.2475, 879090.7.peg.1955, 879090.7.peg.1350, 879090.7.peg.2697, 879090.7.peg.1548, 879090.7.peg.536, 879090.7.peg.1931, 879090.7.peg.197, 879090.7.peg.485, 879090.7.peg.2645, 879090.7.peg.1795, 879090.7.peg.2643, 879090.7.peg.475, 879090.7.peg.481, 879090.7.peg.2646, 879090.7.peg.2658, 879090.7.peg.336, 879090.7.peg.474, 879090.7.peg.716, 879090.7.peg.961, 879090.7.peg.2728, 879090.7.peg.334, 879090.7.peg.476, 879090.7.peg.622, 879090.7.peg.1018, 879090.7.peg.1019, 879090.7.peg.1279, 879090.7.peg.2644, 879090.7.peg.333